Pathway: Metabolic pathways - Xanthomonas axonopodis Xac29-1 (part 3 of 8)
KEGG pathway xao01100
Organism: Xanthomonas axonopodis Xac29-1 (Prokaryotes > Bacteria > other Gammaproteobacteria > Xanthomonas)
Derived from the reference map by orthology, which does not show that the pathway is active here.
Only part of this genome's gene assignments is listed here.

[Tryptophan biosynthesis, chorismate => tryptophan (module M00023, complete in this genome)]
5) Indoleglycerol phosphate <=> L-Tryptophan. L-Serine + Indoleglycerol phosphate <=> L-Tryptophan + D-Glyceraldehyde 3-phosphate + H2O (R02722, EC 4.2.1.20). Catalysed by tryptophan synthase alpha chain: trpA (XAC29_13845); tryptophan synthase beta chain: XAC29_13855.

[Glyoxylate cycle (module M00012, complete in this genome)]
1) Acetyl-CoA + Oxaloacetate <=> Citrate. Reaction R00351 (gltA, XAC29_05715), as in step 1 of module M00010.
2) Citrate <=> cis-Aconitate. Reaction R01325 (XAC29_09515, XAC29_09500), as in step 2 of module M00010.
3) cis-Aconitate <=> Isocitrate. Reaction R01900 (XAC29_09515, XAC29_09500), as in step 2 of module M00010.
4) Isocitrate <=> Glyoxylate. Isocitrate <=> Succinate + Glyoxylate (R00479, EC 4.1.3.1). Catalysed by isocitrate/methylisocitrate lyase: XAC29_01320.
5) Acetyl-CoA + Glyoxylate <=> (S)-Malate. (S)-Malate + CoA <=> Acetyl-CoA + H2O + Glyoxylate (R00472, EC 2.3.3.9). Catalysed by malate synthase: XAC29_01315.
6) (S)-Malate <=> Oxaloacetate. Reaction R00342 (XAC29_05090), as in step 8 of module M00982.

[Threonine biosynthesis, aspartate => homoserine => threonine (module M00018, complete in this genome)]
1) L-Aspartate <=> 4-Phospho-L-aspartate. ATP + L-Aspartate <=> ADP + 4-Phospho-L-aspartate (R00480, EC 2.7.2.4). Catalysed by bifunctional aspartokinase / homoserine dehydrogenase 1: thrA (XAC29_09155); bifunctional diaminopimelate decarboxylase / aspartate kinase: XAC29_14800.
2) 4-Phospho-L-aspartate <=> L-Aspartate 4-semialdehyde. L-Aspartate 4-semialdehyde + Orthophosphate + NADP+ <=> 4-Phospho-L-aspartate + NADPH + H+ (R02291, EC 1.2.1.11). Catalysed by aspartate-semialdehyde dehydrogenase: XAC29_13885.
3) L-Aspartate 4-semialdehyde <=> L-Homoserine. L-Homoserine + NAD+ <=> L-Aspartate 4-semialdehyde + NADH + H+ (R01773, EC 1.1.1.3). Catalysed by homoserine dehydrogenase: XAC29_15455; bifunctional aspartokinase / homoserine dehydrogenase 1: thrA. Alternatively: L-Homoserine + NADP+ <=> L-Aspartate 4-semialdehyde + NADPH + H+ (R01775, EC 1.1.1.3). Catalysed by homoserine dehydrogenase: XAC29_15455; bifunctional aspartokinase / homoserine dehydrogenase 1: thrA.
4) L-Homoserine <=> O-Phospho-L-homoserine. ATP + L-Homoserine <=> ADP + O-Phospho-L-homoserine (R01771, EC 2.7.1.39). Catalysed by homoserine kinase: XAC29_09160.
5) O-Phospho-L-homoserine <=> L-Threonine. O-Phospho-L-homoserine + H2O <=> L-Threonine + Orthophosphate (R01466, EC 4.2.3.1). Catalysed by threonine synthase: XAC29_09170.

[Pyrimidine deoxyribonucleotide biosynthesis, UDP => dTTP (module M00938, complete in this genome)]
1) UDP <=> dUDP. Reaction R02018 (XAC29_20525, nrdF), as in step 7 of module M00053.
2) dUDP <=> dUTP. Reaction R02331 (ndk), as in step 8 of module M00053.
3) dUTP <=> dUMP. dUTP + H2O <=> dUMP + Diphosphate (R02100, EC 3.6.1.23). Catalysed by dUTP diphosphatase: dut (XAC29_19850).
4) dUMP <=> dTMP. dUMP + 5,10-Methylenetetrahydrofolate <=> Dihydrofolate + dTMP (R02101, EC 2.1.1.45). Catalysed by thymidylate synthase: thyA (XAC29_04290).
5) dTMP <=> dTDP. ATP + dTMP <=> ADP + dTDP (R02094, EC 2.7.4.9). Catalysed by dTMP kinase: tmk (XAC29_20230).
6) dTDP <=> dTTP. ATP + dTDP <=> ADP + dTTP (R02093, EC 2.7.4.6). Catalysed by nucleoside-diphosphate kinase: ndk.

[Adenine ribonucleotide degradation, AMP => Urate (module M00958, complete in this genome)]
1) AMP <=> IMP. Reaction R00181.
2) IMP <=> Inosine. IMP + H2O <=> Inosine + Orthophosphate (R01126, EC 3.1.3.5). Catalysed by 5'-nucleotidase: XAC29_08040; 5'/3'-nucleotidase: surE (XAC29_08690).
3) From the substrate of step 1: AMP <=> Adenosine. AMP + H2O <=> Adenosine + Orthophosphate (R00183, EC 3.1.3.5). Catalysed by 5'-nucleotidase: XAC29_08040; 5'/3'-nucleotidase: surE.
4) Adenosine <=> Inosine. Adenosine + H2O <=> Inosine + Ammonia (R01560, EC 3.5.4.4). Catalysed by adenosine deaminase: XAC29_01580; purine-nucleoside/S-methyl-5'-thioadenosine phosphorylase / adenosine deaminase: XAC29_16365.
5) Inosine <=> Hypoxanthine. Inosine + Orthophosphate <=> Hypoxanthine + alpha-D-Ribose 1-phosphate (R01863, EC 2.4.2.1). Catalysed by purine-nucleoside/S-methyl-5'-thioadenosine phosphorylase / adenosine deaminase: XAC29_16365.
6) Hypoxanthine <=> Xanthine. Hypoxanthine + NAD+ + H2O <=> Xanthine + NADH + H+ (R01768, EC 1.17.1.4). Catalysed by xanthine dehydrogenase YagR molybdenum-binding subunit: XAC29_05960, XAC29_14745; xanthine dehydrogenase YagS FAD-binding subunit: XAC29_05965, XAC29_14750; xanthine dehydrogenase YagT iron-sulfur-binding subunit: XAC29_05970, XAC29_14755.
7) Xanthine <=> Urate. Xanthine + NAD+ + H2O <=> Urate + NADH + H+ (R02103, EC 1.17.1.4). Catalysed by xanthine dehydrogenase YagR molybdenum-binding subunit: XAC29_05960, XAC29_14745; xanthine dehydrogenase YagS FAD-binding subunit: XAC29_05965, XAC29_14750; xanthine dehydrogenase YagT iron-sulfur-binding subunit: XAC29_05970, XAC29_14755.

[Guanine ribonucleotide biosynthesis, IMP => GDP,GTP (module M00050, complete in this genome)]
1) IMP <=> Xanthosine 5'-phosphate. IMP + NAD+ + H2O <=> Xanthosine 5'-phosphate + NADH + H+ (R01130, EC 1.1.1.205). Catalysed by IMP dehydrogenase: XAC29_11605.
2) Xanthosine 5'-phosphate <=> GMP. ATP + Xanthosine 5'-phosphate + Ammonia <=> AMP + Diphosphate + GMP (R01230, EC 6.3.5.2). Catalysed by GMP synthase (glutamine-hydrolysing): guaA (XAC29_11600), XAC29_21250. Alternatively: ATP + Xanthosine 5'-phosphate + L-Glutamine + H2O <=> AMP + Diphosphate + GMP + L-Glutamate (R01231, EC 6.3.5.2). Catalysed by GMP synthase (glutamine-hydrolysing): guaA, XAC29_21250.
3) GMP <=> GDP. ATP + GMP <=> ADP + GDP (R00332, EC 2.7.4.8). Catalysed by guanylate kinase: gmk (XAC29_17295).
4) GDP <=> GTP. ATP + GDP <=> ADP + GTP (R00330, EC 2.7.4.6). Catalysed by nucleoside-diphosphate kinase: ndk.

[Pyrimidine ribonucleotide biosynthesis, UMP => UDP/UTP,CDP/CTP (module M00052, complete in this genome)]
1) UMP <=> UDP. ATP + UMP <=> ADP + UDP (R00158, EC 2.7.4.22). Catalysed by uridylate kinase: pyrH (XAC29_07165).
2) UDP <=> UTP. ATP + UDP <=> ADP + UTP (R00156, EC 2.7.4.6). Catalysed by nucleoside-diphosphate kinase: ndk.
3) UTP <=> CTP. ATP + UTP + Ammonia <=> ADP + Orthophosphate + CTP (R00571, EC 6.3.4.2). Catalysed by CTP synthase: pyrG (XAC29_08650). Alternatively: ATP + UTP + L-Glutamine + H2O <=> ADP + Orthophosphate + CTP + L-Glutamate (R00573, EC 6.3.4.2). Catalysed by CTP synthase: pyrG.
4) CTP <=> CDP. ATP + CDP <=> ADP + CTP (R00570, EC 2.7.4.6). Catalysed by nucleoside-diphosphate kinase: ndk.

[Glucuronate degradation, glucuronate => pyruvate + glyceraldehyde-3P (module M00061, complete in this genome)]
1) D-Glucuronate <=> D-Fructuronate (R01482, EC 5.3.1.12). Catalysed by glucuronate isomerase: XAC29_21445.
2) D-Fructuronate <=> D-Mannonate. D-Mannonate + NAD+ <=> D-Fructuronate + NADH + H+ (R02454, EC 1.1.1.57). Catalysed by fructuronate reductase: XAC29_21350.
3) D-Mannonate <=> 2-Dehydro-3-deoxy-D-gluconate. D-Mannonate <=> 2-Dehydro-3-deoxy-D-gluconate + H2O (R05606, EC 4.2.1.8). Catalysed by mannonate dehydratase: XAC29_21335.
4) 2-Dehydro-3-deoxy-D-gluconate <=> 2-Dehydro-3-deoxy-6-phospho-D-gluconate. ATP + 2-Dehydro-3-deoxy-D-gluconate <=> ADP + 2-Dehydro-3-deoxy-6-phospho-D-gluconate (R01541, EC 2.7.1.45). Catalysed by 2-dehydro-3-deoxygluconokinase: XAC29_00720.
5) 2-Dehydro-3-deoxy-6-phospho-D-gluconate <=> Pyruvate + D-Glyceraldehyde 3-phosphate. 2-Dehydro-3-deoxy-6-phospho-D-gluconate <=> D-Glyceraldehyde 3-phosphate + Pyruvate (R05605, EC 4.1.2.14). Catalysed by 2-dehydro-3-deoxyphosphogluconate aldolase / (4S)-4-hydroxy-2-oxoglutarate aldolase: XAC29_10450.

[Tyrosine degradation, tyrosine => homogentisate (module M00044, complete in this genome)]
1) L-Tyrosine <=> 3-(4-Hydroxyphenyl)pyruvate. L-Tyrosine + 2-Oxoglutarate <=> 3-(4-Hydroxyphenyl)pyruvate + L-Glutamate (R00734, EC 2.6.1.57, 2.6.1.9). Catalysed by histidinol-phosphate aminotransferase: XAC29_08210, XAC29_09210, XAC29_17425; aromatic-amino-acid transaminase: XAC29_00625.
2) 3-(4-Hydroxyphenyl)pyruvate <=> Homogentisate. 3-(4-Hydroxyphenyl)pyruvate + Oxygen <=> Homogentisate + CO2 (R02521, EC 1.13.11.27). Catalysed by 4-hydroxyphenylpyruvate dioxygenase: XAC29_02315.
3) Homogentisate <=> 4-Maleylacetoacetate. Homogentisate + Oxygen <=> 4-Maleylacetoacetate (R02519, EC 1.13.11.5). Catalysed by homogentisate 1,2-dioxygenase: XAC29_02325.
4) 4-Maleylacetoacetate <=> 4-Fumarylacetoacetate (R03181, EC 5.2.1.2). Catalysed by maleylacetoacetate isomerase: XAC29_18375.
5) 4-Fumarylacetoacetate <=> Acetoacetate + Fumarate. Acetoacetate + Fumarate <=> 4-Fumarylacetoacetate + H2O (R01364, EC 3.7.1.2). Catalysed by fumarylacetoacetate (FAA) hydrolase: XAC29_18380.

[Histidine degradation, histidine => N-formiminoglutamate => glutamate (module M00045, complete in this genome)]
1) L-Histidine <=> Urocanate. L-Histidine <=> Urocanate + Ammonia (R01168, EC 4.3.1.3). Catalysed by histidine ammonia-lyase: XAC29_08265.
2) Urocanate <=> 4-Imidazolone-5-propanoate. 4-Imidazolone-5-propanoate <=> Urocanate + H2O (R02914, EC 4.2.1.49). Catalysed by urocanate hydratase: XAC29_08255.
3) 4-Imidazolone-5-propanoate <=> N-Formimino-L-glutamate. 4-Imidazolone-5-propanoate + H2O <=> N-Formimino-L-glutamate (R02288, EC 3.5.2.7). Catalysed by imidazolonepropionase: XAC29_08270.
4) N-Formimino-L-glutamate <=> N-Formyl-L-glutamate. N-Formimino-L-glutamate + H2O <=> N-Formyl-L-glutamate + Ammonia (R02286, EC 3.5.3.13). Catalysed by formimidoylglutamate deiminase: XAC29_08275.
5) N-Formyl-L-glutamate <=> L-Glutamate. N-Formyl-L-glutamate + H2O <=> Formate + L-Glutamate (R00525, EC 3.5.1.68). Catalysed by N-formylglutamate deformylase: XAC29_08260.

[Pantothenate biosynthesis, valine/L-aspartate => pantothenate (module M00119, complete in this genome)]
1) L-Valine <=> 3-Methyl-2-oxobutanoic acid. Reaction R01214 (XAC29_04715), as in step 5 of module M00019.
2) 3-Methyl-2-oxobutanoic acid <=> 2-Dehydropantoate. 5,10-Methylenetetrahydrofolate + 3-Methyl-2-oxobutanoic acid + H2O <=> Tetrahydrofolate + 2-Dehydropantoate (R01226, EC 2.1.2.11). Catalysed by 3-methyl-2-oxobutanoate hydroxymethyltransferase: panB (XAC29_08970).
3) 2-Dehydropantoate <=> (R)-Pantoate. (R)-Pantoate + NADP+ <=> 2-Dehydropantoate + NADPH + H+ (R02472, EC 1.1.1.169). Catalysed by 2-dehydropantoate 2-reductase: XAC29_20490.
4) New starting compound: L-Aspartate <=> beta-Alanine. L-Aspartate <=> beta-Alanine + CO2 (R00489, EC 4.1.1.11). Catalysed by aspartate 1-decarboxylase: XAC29_08980.
5) (R)-Pantoate + beta-Alanine <=> Pantothenate. ATP + (R)-Pantoate + beta-Alanine <=> AMP + Diphosphate + Pantothenate (R02473, EC 6.3.2.1). Catalysed by pantoate--beta-alanine ligase: panC (XAC29_08975).

[Coenzyme A biosynthesis, pantothenate => CoA (module M00120, complete in this genome)]
1) Pantothenate <=> D-4'-Phosphopantothenate. ATP + Pantothenate <=> ADP + D-4'-Phosphopantothenate (R03018, EC 2.7.1.33). Catalysed by type III pantothenate kinase: XAC29_20240.
2) D-4'-Phosphopantothenate <=> (R)-4'-Phosphopantothenoyl-L-cysteine. CTP + D-4'-Phosphopantothenate + L-Cysteine <=> CMP + Diphosphate + (R)-4'-Phosphopantothenoyl-L-cysteine (R04231, EC 6.3.2.5). Catalysed by phosphopantothenoylcysteine decarboxylase / phosphopantothenate---cysteine ligase: XAC29_19855.
3) (R)-4'-Phosphopantothenoyl-L-cysteine <=> Pantetheine 4'-phosphate. (R)-4'-Phosphopantothenoyl-L-cysteine <=> Pantetheine 4'-phosphate + CO2 (R03269, EC 4.1.1.36). Catalysed by phosphopantothenoylcysteine decarboxylase / phosphopantothenate---cysteine ligase: XAC29_19855.
4) Pantetheine 4'-phosphate <=> Dephospho-CoA. ATP + Pantetheine 4'-phosphate <=> Diphosphate + Dephospho-CoA (R03035, EC 2.7.7.3). Catalysed by pantetheine-phosphate adenylyltransferase: coaD (XAC29_12840).
5) Dephospho-CoA <=> CoA. ATP + Dephospho-CoA <=> ADP + CoA (R00130, EC 2.7.1.24). Catalysed by dephospho-CoA kinase: coaE (XAC29_16540).

[Biotin biosynthesis, pimeloyl-ACP/CoA => biotin (module M00123, complete in this genome)]
1) Pimeloyl-[acyl-carrier protein] <=> 8-Amino-7-oxononanoate. Pimeloyl-[acyl-carrier protein] + L-Alanine <=> 8-Amino-7-oxononanoate + Acyl-carrier protein + CO2 (R10124, EC 2.3.1.47). Catalysed by 8-amino-7-oxononanoate synthase: XAC29_01995.
2) New starting compound: Pimeloyl-CoA <=> 8-Amino-7-oxononanoate. Pimeloyl-CoA + L-Alanine <=> 8-Amino-7-oxononanoate + CoA + CO2 (R03210, EC 2.3.1.47). Catalysed by 8-amino-7-oxononanoate synthase: XAC29_01995.
3) 8-Amino-7-oxononanoate <=> 7,8-Diaminononanoate. S-Adenosyl-L-methionine + 8-Amino-7-oxononanoate <=> S-Adenosyl-4-methylthio-2-oxobutanoate + 7,8-Diaminononanoate (R03231, EC 2.6.1.62). Catalysed by adenosylmethionine---8-amino-7-oxononanoate aminotransferase: XAC29_15605.
4) 7,8-Diaminononanoate <=> Dethiobiotin. ATP + 7,8-Diaminononanoate + CO2 <=> ADP + Orthophosphate + Dethiobiotin (R03182, EC 6.3.3.3). Catalysed by dethiobiotin synthetase: bioD (XAC29_18415).
5) Dethiobiotin <=> Biotin. Dethiobiotin + Sulfur donor + 2 S-Adenosyl-L-methionine + 2 e- + 2 H+ <=> Biotin + 2 L-Methionine + 2 5'-Deoxyadenosine (R01078, EC 2.8.1.6). Catalysed by biotin synthase: XAC29_02000.

[Galactonate degradation, De Ley-Doudoroff pathway, galactonate => glycerate-3P (module M00552, complete in this genome)]
1) D-Galactonate <=> 2-Dehydro-3-deoxy-D-galactonate. D-Galactonate <=> 2-Dehydro-3-deoxy-D-galactonate + H2O (R03033, EC 4.2.1.6). Catalysed by galactonate dehydratase: XAC29_08875.
2) 2-Dehydro-3-deoxy-D-galactonate <=> 2-Dehydro-3-deoxy-6-phospho-D-galactonate. ATP + 2-Dehydro-3-deoxy-D-galactonate <=> ADP + 2-Dehydro-3-deoxy-6-phospho-D-galactonate (R03387, EC 2.7.1.58). Catalysed by 2-dehydro-3-deoxygalactonokinase: XAC29_08865.
3) 2-Dehydro-3-deoxy-6-phospho-D-galactonate <=> D-Glyceraldehyde 3-phosphate. 2-Dehydro-3-deoxy-6-phospho-D-galactonate <=> Pyruvate + D-Glyceraldehyde 3-phosphate (R01064, EC 4.1.2.21). Catalysed by 2-dehydro-3-deoxyphosphogalactonate aldolase: XAC29_08880.
4) D-Glyceraldehyde 3-phosphate <=> 3-Phospho-D-glyceroyl phosphate. Reaction R01061 (gapA), as in step 6 of module M00001.
5) 3-Phospho-D-glyceroyl phosphate <=> 3-Phospho-D-glycerate. Reaction R01512 (pgk), as in step 7 of module M00001.

[Molybdenum cofactor biosynthesis, GTP => molybdenum cofactor (module M00880, complete in this genome)]
1) GTP <=> (8S)-3',8-Cyclo-7,8-dihydroguanosine 5'-triphosphate. GTP + S-Adenosyl-L-methionine + Reduced acceptor <=> (8S)-3',8-Cyclo-7,8-dihydroguanosine 5'-triphosphate + 5'-Deoxyadenosine + L-Methionine + Acceptor (R09394, EC 4.1.99.22). Catalysed by GTP 3',8-cyclase: moaA (XAC29_05525).
2) (8S)-3',8-Cyclo-7,8-dihydroguanosine 5'-triphosphate <=> Precursor Z. (8S)-3',8-Cyclo-7,8-dihydroguanosine 5'-triphosphate + H2O <=> Precursor Z + Diphosphate (R11372, EC 4.6.1.17). Catalysed by cyclic pyranopterin monophosphate synthase: moaC (XAC29_05530).
3) Precursor Z <=> Molybdopterin. Precursor Z + 2 Thiocarboxy-[sulfur-carrier protein] <=> Molybdopterin + 2 Sulfur-carrier protein (R09395, EC 2.8.1.12). Catalysed by molybdopterin synthase catalytic subunit: XAC29_05540.
4) Molybdopterin <=> Adenylated molybdopterin. ATP + Molybdopterin <=> Diphosphate + Adenylated molybdopterin (R09726, EC 2.7.7.75). Catalysed by molybdopterin adenylyltransferase: XAC29_04790.
5) Adenylated molybdopterin <=> Molybdoenzyme molybdenum cofactor. Adenylated molybdopterin + Molybdate <=> Molybdoenzyme molybdenum cofactor + AMP + H2O (R09735, EC 2.10.1.1). Catalysed by molybdopterin molybdotransferase: XAC29_10245, XAC29_10295.

[Methionine degradation (module M00035, complete in this genome)]
1) L-Methionine <=> S-Adenosyl-L-methionine. Reaction R00177 (XAC29_04145), as in step 1 of module M00034.
2) S-Adenosyl-L-methionine <=> S-Adenosyl-L-homocysteine. S-Adenosyl-L-methionine + DNA cytosine <=> S-Adenosyl-L-homocysteine + 5-Methylcytosine in DNA (R04858, EC 2.1.1.37). Catalysed by DNA (cytosine-5)-methyltransferase 1: XAC29_11205.
3) S-Adenosyl-L-homocysteine <=> L-Homocysteine. S-Adenosyl-L-homocysteine + H2O <=> Adenosine + L-Homocysteine (R00192, EC 3.13.2.1). Catalysed by adenosylhomocysteinase: XAC29_04100.
4) L-Serine + L-Homocysteine <=> L-Cystathionine. L-Serine + L-Homocysteine <=> L-Cystathionine + H2O (R01290, EC 4.2.1.22). Catalysed by cystathionine beta-synthase: XAC29_18345.

[Adenine ribonucleotide biosynthesis, IMP => ADP,ATP (module M00049, complete in this genome)]
1) IMP <=> N6-(1,2-Dicarboxyethyl)-AMP. GTP + IMP + L-Aspartate <=> GDP + Orthophosphate + N6-(1,2-Dicarboxyethyl)-AMP (R01135, EC 6.3.4.4). Catalysed by adenylosuccinate synthase: XAC29_05820.
2) N6-(1,2-Dicarboxyethyl)-AMP <=> AMP. N6-(1,2-Dicarboxyethyl)-AMP <=> Fumarate + AMP (R01083, EC 4.3.2.2). Catalysed by adenylosuccinate lyase: XAC29_07765.
3) AMP <=> ADP. ATP + AMP <=> 2 ADP (R00127, EC 2.7.4.3). Catalysed by adenylate kinase: adk (XAC29_17500).
4) ADP <=> ATP. ATP + NDP <=> ADP + Nucleoside triphosphate (R00331, EC 2.7.4.6). Catalysed by nucleoside-diphosphate kinase: ndk.

[CMP-KDO biosynthesis, ribulose-5P => CMP-KDO (module M00063, complete in this genome)]
1) D-Ribulose 5-phosphate <=> D-Arabinose 5-phosphate. D-Arabinose 5-phosphate <=> D-Ribulose 5-phosphate (R01530, EC 5.3.1.13). Catalysed by arabinose-5-phosphate isomerase: XAC29_15085.
2) D-Arabinose 5-phosphate <=> 3-Deoxy-D-manno-octulosonate 8-phosphate. 3-Deoxy-D-manno-octulosonate 8-phosphate + Orthophosphate <=> Phosphoenolpyruvate + D-Arabinose 5-phosphate + H2O (R03254, EC 2.5.1.55). Catalysed by 2-dehydro-3-deoxyphosphooctonate aldolase (KDO 8-P synthase): XAC29_08655.
3) 3-Deoxy-D-manno-octulosonate 8-phosphate <=> 3-Deoxy-D-manno-octulosonate. 3-Deoxy-D-manno-octulosonate 8-phosphate + H2O <=> 3-Deoxy-D-manno-octulosonate + Orthophosphate (R03350, EC 3.1.3.45). Catalysed by 3-deoxy-D-manno-octulosonate 8-phosphate phosphatase (KDO 8-P phosphatase): XAC29_15090.
4) 3-Deoxy-D-manno-octulosonate <=> CMP-3-deoxy-D-manno-octulosonate. CTP + 3-Deoxy-D-manno-octulosonate <=> Diphosphate + CMP-3-deoxy-D-manno-octulosonate (R03351, EC 2.7.7.38). Catalysed by 3-deoxy-manno-octulosonate cytidylyltransferase (CMP-KDO synthetase): XAC29_10570.

[Assimilatory sulfate reduction, sulfate => H2S (module M00176, complete in this genome)]
1) Sulfate <=> Adenylyl sulfate. ATP + Sulfate <=> Diphosphate + Adenylyl sulfate (R00529, EC 2.7.7.4). Catalysed by bifunctional enzyme CysN/CysC: XAC29_16965; sulfate adenylyltransferase subunit 2: XAC29_16970.
2) Adenylyl sulfate <=> 3'-Phosphoadenylyl sulfate. ATP + Adenylyl sulfate <=> ADP + 3'-Phosphoadenylyl sulfate (R00509, EC 2.7.1.25). Catalysed by bifunctional enzyme CysN/CysC: XAC29_16965.
3) 3'-Phosphoadenylyl sulfate <=> Sulfite. Thioredoxin + 3'-Phosphoadenylyl sulfate <=> Thioredoxin disulfide + Sulfite + Adenosine 3',5'-bisphosphate (R02021, EC 1.8.4.8). Catalysed by phosphoadenosine phosphosulfate reductase: XAC29_16985.
4) Sulfite <=> Hydrogen sulfide. Hydrogen sulfide + 3 NADP+ + 3 H2O <=> Sulfite + 3 NADPH + 3 H+ (R00858, EC 1.8.1.2). Catalysed by sulfite reductase (NADPH) flavoprotein alpha-component: XAC29_14990, XAC29_16975, XAC29_20340; sulfite reductase (NADPH) hemoprotein beta-component: XAC29_16980.

[Glycine cleavage system (module M00621, complete in this genome)]
1) Glycine + Lipoylprotein <=> [Protein]-S8-aminomethyldihydrolipoyllysine + CO2 (R03425, EC 1.4.4.2). Catalysed by glycine cleavage system P protein (glycine dehydrogenase): XAC29_06100.
2) [Protein]-S8-aminomethyldihydrolipoyllysine + Tetrahydrofolate <=> Dihydrolipoylprotein + 5,10-Methylenetetrahydrofolate + Ammonia (R04125, EC 2.1.2.10). Catalysed by glycine cleavage system T protein (aminomethyltransferase): gcvT (XAC29_15570).
3) Dihydrolipoylprotein <=> Lipoylprotein. Dihydrolipoylprotein + NAD+ <=> Lipoylprotein + NADH + H+ (R03815, EC 1.8.1.4). Catalysed by dihydrolipoyl dehydrogenase: XAC29_07735, XAC29_18625.
4) From the substrate of step 2: Glycine + Tetrahydrofolate <=> Ammonia + 5,10-Methylenetetrahydrofolate. Glycine + Tetrahydrofolate + NAD+ <=> 5,10-Methylenetetrahydrofolate + Ammonia + CO2 + NADH + H+ (R01221, EC 1.4.1.27). Catalysed by glycine cleavage system P protein (glycine dehydrogenase): XAC29_06100; dihydrolipoyl dehydrogenase: XAC29_07735, XAC29_18625; glycine cleavage system T protein (aminomethyltransferase): gcvT; glycine cleavage system H protein: XAC29_15565.

[Leucine biosynthesis, 2-oxoisovalerate => 2-oxoisocaproate (module M00432, complete in this genome)]
1) 3-Methyl-2-oxobutanoic acid + Acetyl-CoA <=> alpha-Isopropylmalate. alpha-Isopropylmalate + CoA <=> Acetyl-CoA + 3-Methyl-2-oxobutanoic acid + H2O (R01213, EC 2.3.3.13). Catalysed by 2-isopropylmalate synthase: XAC29_17595.
2) alpha-Isopropylmalate => (2R,3S)-3-Isopropylmalate. alpha-Isopropylmalate <=> 2-Isopropylmaleate + H2O (R03968, EC 4.2.1.33). Catalysed by 3-isopropylmalate/(R)-2-methylmalate dehydratase large subunit: XAC29_17610; 3-isopropylmalate/(R)-2-methylmalate dehydratase small subunit: leuD (XAC29_17605). Then: (2R,3S)-3-Isopropylmalate <=> 2-Isopropylmaleate + H2O (R04001, EC 4.2.1.33). Catalysed by 3-isopropylmalate/(R)-2-methylmalate dehydratase large subunit: XAC29_17610; 3-isopropylmalate/(R)-2-methylmalate dehydratase small subunit: leuD.
3) (2R,3S)-3-Isopropylmalate <=> 4-Methyl-2-oxopentanoate. (2R,3S)-3-Isopropylmalate + NAD+ <=> (2S)-2-Isopropyl-3-oxosuccinate + NADH + H+ (R04426, EC 1.1.1.85). Catalysed by 3-isopropylmalate dehydrogenase: XAC29_17600. Then: 4-Methyl-2-oxopentanoate + CO2 <=> (2S)-2-Isopropyl-3-oxosuccinate (R01652). Non-enzymatic.

[Fatty acid biosynthesis, initiation (module M00082, complete in this genome)]
1) Acetyl-CoA <=> Malonyl-CoA. ATP + Acetyl-CoA + HCO3- <=> ADP + Orthophosphate + Malonyl-CoA (R00742, EC 6.4.1.2). Catalysed by acetyl-CoA carboxylase, biotin carboxylase subunit: XAC29_02695; acetyl-CoA carboxylase carboxyl transferase subunit alpha: XAC29_07095; acetyl-CoA carboxylase carboxyl transferase subunit beta: XAC29_13840; acetyl-CoA carboxylase biotin carboxyl carrier protein: XAC29_02705.
2) Malonyl-CoA <=> Malonyl-[acyl-carrier protein]. Malonyl-CoA + Acyl-carrier protein <=> CoA + Malonyl-[acyl-carrier protein] (R01626, EC 2.3.1.39). Catalysed by [acyl-carrier-protein] S-malonyltransferase: XAC29_02885, XAC29_05660.
3) From the substrate of step 1: Acetyl-CoA <=> Acetyl-[acyl-carrier protein]. Reaction R01624.
4) Acetyl-[acyl-carrier protein] + Malonyl-[acyl-carrier protein] <=> Acetoacetyl-[acp]. Reaction R04355 (XAC29_18460, XAC29_20585, XAC29_05675), as in step 1 of module M00083.
  Alternative to steps 3-4: Acetyl-CoA + Malonyl-[acyl-carrier protein] <=> Acetoacetyl-[acp]. Acetyl-CoA + Malonyl-[acyl-carrier protein] <=> Acetoacetyl-[acp] + CoA + CO2 (R10707, EC 2.3.1.180). Catalysed by 3-oxoacyl-[acyl-carrier-protein] synthase III: XAC29_05650, XAC29_09930.

[dTDP-L-Rha biosynthesis, Glc-1P => dTDP-L-Rha (module M00793, complete in this genome)]
1) D-Glucose 1-phosphate <=> dTDP-glucose. dTTP + D-Glucose 1-phosphate <=> Diphosphate + dTDP-glucose (R02328, EC 2.7.7.24). Catalysed by glucose-1-phosphate thymidylyltransferase: XAC29_18245.
2) dTDP-glucose <=> dTDP-4-oxo-6-deoxy-D-glucose. dTDP-glucose <=> dTDP-4-oxo-6-deoxy-D-glucose + H2O (R06513, EC 4.2.1.46). Catalysed by dTDP-glucose 4,6-dehydratase: XAC29_18250.
3) dTDP-4-oxo-6-deoxy-D-glucose <=> dTDP-4-dehydro-beta-L-rhamnose (R06514, EC 5.1.3.13). Catalysed by dTDP-4-dehydrorhamnose 3,5-epimerase: XAC29_18240.
4) dTDP-4-dehydro-beta-L-rhamnose <=> dTDP-L-rhamnose. dTDP-L-rhamnose + NADP+ <=> dTDP-4-dehydro-beta-L-rhamnose + NADPH + H+ (R02777, EC 1.1.1.133). Catalysed by dTDP-4-dehydrorhamnose reductase: XAC29_18235.

[Lipoic acid biosynthesis, plants and bacteria, octanoyl-ACP => dihydrolipoyl-E2/H (module M00881, complete in this genome)]
1) Octanoyl-[acp] <=> [Lipoyl-carrier protein E2]-N6-octanoyl-L-lysine. Octanoyl-[acp] + Lipoyl-carrier protein E2 <=> [Lipoyl-carrier protein E2]-N6-octanoyl-L-lysine + Acyl-carrier protein (R12427, EC 2.3.1.181). Catalysed by lipoyl(octanoyl) transferase: XAC29_03390.
2) [Lipoyl-carrier protein E2]-N6-octanoyl-L-lysine <=> Enzyme N6-(dihydrolipoyl)lysine. [Lipoyl-carrier protein E2]-N6-octanoyl-L-lysine + [Fe-S] cluster scaffold protein carrying a [4Fe-4S]2+ cluster + 2 S-Adenosyl-L-methionine + 2 Reduced [2Fe-2S] ferredoxin + 8 H+ <=> Enzyme N6-(dihydrolipoyl)lysine + [Fe-S] cluster scaffold protein + 2 Hydrogen sulfide + 4 Fe2+ + 2 L-Methionine + 2 5'-Deoxyadenosine + 2 Oxidized [2Fe-2S] ferredoxin (R12423, EC 2.8.1.8). Catalysed by lipoyl synthase: XAC29_03395.
3) From the substrate of step 1: Octanoyl-[acp] <=> [Glycine cleavage system H]-N6-octanoyl-L-lysine. Octanoyl-[acp] + Glycine cleavage system H <=> [Glycine cleavage system H]-N6-octanoyl-L-lysine + Acyl-carrier protein (R12428, EC 2.3.1.181). Catalysed by lipoyl(octanoyl) transferase: XAC29_03390.
4) [Glycine cleavage system H]-N6-octanoyl-L-lysine <=> Dihydrolipoylprotein. [Glycine cleavage system H]-N6-octanoyl-L-lysine + [Fe-S] cluster scaffold protein carrying a [4Fe-4S]2+ cluster + 2 S-Adenosyl-L-methionine + 2 Reduced [2Fe-2S] ferredoxin + 8 H+ <=> Dihydrolipoylprotein + [Fe-S] cluster scaffold protein + 2 Hydrogen sulfide + 4 Fe2+ + 2 L-Methionine + 2 5'-Deoxyadenosine + 2 Oxidized [2Fe-2S] ferredoxin (R12424, EC 2.8.1.8). Catalysed by lipoyl synthase: XAC29_03395.

[UDP-MurNAc biosynthesis, anhMurNAc => UDP-MurNAc (module M00996, complete in this genome)]
1) 1,6-Anhydro-N-acetyl-beta-muramate <=> N-Acetylmuramic acid 6-phosphate. ATP + 1,6-Anhydro-N-acetyl-beta-muramate + H2O <=> ADP + N-Acetylmuramic acid 6-phosphate (R12755, EC 2.7.1.170). Catalysed by anhydro-N-acetylmuramic acid kinase: anmK (XAC29_19780).
2) N-Acetylmuramic acid 6-phosphate <=> N-Acetylmuramate. N-Acetylmuramic acid 6-phosphate + H2O <=> N-Acetylmuramate + Orthophosphate (R11785, EC 3.1.3.105). Catalysed by N-acetyl-D-muramate 6-phosphate phosphatase: XAC29_12040.
3) N-Acetylmuramate <=> N-Acetylmuramic acid alpha-1-phosphate. N-Acetylmuramate + ATP <=> N-Acetylmuramic acid alpha-1-phosphate + ADP (R11024, EC 2.7.1.221). Catalysed by N-acetylmuramate 1-kinase: XAC29_15020.
4) N-Acetylmuramic acid alpha-1-phosphate <=> UDP-N-acetylmuramate. N-Acetylmuramic acid alpha-1-phosphate + UTP <=> UDP-N-acetylmuramate + Diphosphate (R11025, EC 2.7.7.99). Catalysed by N-acetyl-alpha-D-muramate 1-phosphate uridylyltransferase: XAC29_15025.

[Phenylalanine biosynthesis, chorismate => phenylpyruvate => phenylalanine (module M00024, complete in this genome)]
1) Chorismate <=> Prephenate (R01715, EC 5.4.99.5). Catalysed by chorismate mutase: XAC29_18565; chorismate mutase / prephenate dehydratase: XAC29_08305.
2) Prephenate <=> Phenylpyruvate. Prephenate <=> Phenylpyruvate + H2O + CO2 (R01373, EC 4.2.1.51, 4.2.1.91). Catalysed by cyclohexadienyl dehydratase: XAC29_03055; chorismate mutase / prephenate dehydratase: XAC29_08305.
3) Phenylpyruvate <=> L-Phenylalanine. L-Phenylalanine + 2-Oxoglutarate <=> Phenylpyruvate + L-Glutamate (R00694, EC 2.6.1.57, 2.6.1.9). Catalysed by histidinol-phosphate aminotransferase: XAC29_08210, XAC29_09210, XAC29_17425; aromatic-amino-acid transaminase: XAC29_00625.

[Proline biosynthesis, glutamate => proline (module M00015, complete in this genome)]
1) L-Glutamate <=> L-Glutamyl 5-phosphate. ATP + L-Glutamate <=> ADP + L-Glutamyl 5-phosphate (R00239, EC 2.7.2.11). Catalysed by glutamate 5-kinase: XAC29_11875.
2) L-Glutamyl 5-phosphate <=> L-Glutamate 5-semialdehyde. L-Glutamate 5-semialdehyde + Orthophosphate + NADP+ <=> L-Glutamyl 5-phosphate + NADPH + H+ (R03313, EC 1.2.1.41). Catalysed by glutamate-5-semialdehyde dehydrogenase: proA (XAC29_11870).
3) L-Glutamate 5-semialdehyde <=> (S)-1-Pyrroline-5-carboxylate. L-Glutamate 5-semialdehyde <=> (S)-1-Pyrroline-5-carboxylate + H2O (R03314). Non-enzymatic.
4) (S)-1-Pyrroline-5-carboxylate <=> L-Proline. L-Proline + NADP+ <=> (S)-1-Pyrroline-5-carboxylate + NADPH + H+ (R01251, EC 1.5.1.2). Catalysed by pyrroline-5-carboxylate reductase: XAC29_14880.

[UDP-Glc biosynthesis, Glc => UDP-Glc (module M00549, complete in this genome)]
1) alpha-D-Glucose <=> alpha-D-Glucose 6-phosphate. Reaction R01786 (glk, XAC29_15615, XAC29_15875), as in step 1 of module M00001.
2) alpha-D-Glucose 6-phosphate <=> D-Glucose 1-phosphate. D-Glucose 1-phosphate <=> alpha-D-Glucose 6-phosphate (R00959, EC 5.4.2.2). Catalysed by phosphomannomutase / phosphoglucomutase: XAC29_18220, XAC29_19845.
3) D-Glucose 1-phosphate <=> UDP-glucose. UTP + D-Glucose 1-phosphate <=> Diphosphate + UDP-glucose (R00289, EC 2.7.7.9). Catalysed by UTP--glucose-1-phosphate uridylyltransferase: XAC29_11625.

[Betaine biosynthesis, choline => betaine (module M00555, complete in this genome)]
1) Choline <=> Betaine aldehyde. Choline + Acceptor <=> Betaine aldehyde + Reduced acceptor (R01025, EC 1.1.99.1). Catalysed by choline dehydrogenase: XAC29_03650.
2) Betaine aldehyde <=> Betaine. Betaine aldehyde + NAD+ + H2O <=> Betaine + NADH + 2 H+ (R02565, EC 1.2.1.8). Catalysed by betaine-aldehyde dehydrogenase: XAC29_03655. Alternatively: Betaine aldehyde + NADP+ + H2O <=> Betaine + NADPH + 2 H+ (R02566, EC 1.2.1.8). Catalysed by betaine-aldehyde dehydrogenase: XAC29_03655.

[Phosphatidylethanolamine (PE) biosynthesis, PA => PS => PE (module M00093, complete in this genome)]
1) Phosphatidate <=> CDP-diacylglycerol. CTP + Phosphatidate <=> Diphosphate + CDP-diacylglycerol (R01799, EC 2.7.7.41). Catalysed by phosphatidate cytidylyltransferase: XAC29_02655, XAC29_07150.
2) CDP-diacylglycerol <=> Phosphatidylserine. CDP-diacylglycerol + L-Serine <=> CMP + Phosphatidylserine (R01800, EC 2.7.8.8). Catalysed by CDP-diacylglycerol---serine O-phosphatidyltransferase: XAC29_10365, XAC29_18150.
3) Phosphatidylserine <=> Phosphatidylethanolamine. Phosphatidylserine <=> Phosphatidylethanolamine + CO2 (R02055, EC 4.1.1.65). Catalysed by phosphatidylserine decarboxylase: psd (XAC29_13910).

[GDP-Man biosynthesis, Fru-6P => GDP-Man (module M01000, complete in this genome)]
1) D-Fructose 6-phosphate <=> D-Mannose 6-phosphate. D-Mannose 6-phosphate <=> D-Fructose 6-phosphate (R00772, EC 5.3.1.8). Catalysed by mannose-1-phosphate guanylyltransferase / mannose-6-phosphate isomerase: XAC29_18225.
2) D-Mannose 6-phosphate <=> D-Mannose 1-phosphate (R01818, EC 5.4.2.8). Catalysed by phosphomannomutase / phosphoglucomutase: XAC29_18220, XAC29_19845.
3) D-Mannose 1-phosphate <=> GDP-mannose. GTP + D-Mannose 1-phosphate <=> Diphosphate + GDP-mannose (R00885, EC 2.7.7.13). Catalysed by mannose-1-phosphate guanylyltransferase / mannose-6-phosphate isomerase: XAC29_18225.

[Glutathione biosynthesis, glutamate => glutathione (module M00118, complete in this genome)]
1) L-Glutamate <=> gamma-L-Glutamyl-L-cysteine. ATP + L-Glutamate + L-Cysteine <=> ADP + Orthophosphate + gamma-L-Glutamyl-L-cysteine (R00894, EC 6.3.2.2). Catalysed by glutamate---cysteine ligase: XAC29_03700.
2) gamma-L-Glutamyl-L-cysteine <=> Glutathione. ATP + gamma-L-Glutamyl-L-cysteine + Glycine <=> ADP + Orthophosphate + Glutathione (R00497, EC 6.3.2.3). Catalysed by glutathione synthase: XAC29_15780.

[Proline degradation, proline => glutamate (module M00970, complete in this genome)]
1) L-Proline <=> (S)-1-Pyrroline-5-carboxylate. L-Proline + Quinone <=> (S)-1-Pyrroline-5-carboxylate + Hydroquinone (R01253, EC 1.5.5.2). Catalysed by RHH-type transcriptional regulator, proline utilization regulon repressor / proline dehydrogenase / delta 1-pyrroline-5-carboxylate dehydrogenase: XAC29_19765.
2) (S)-1-Pyrroline-5-carboxylate <=> L-Glutamate 5-semialdehyde. L-Glutamate 5-semialdehyde <=> (S)-1-Pyrroline-5-carboxylate + H2O (R03314). Non-enzymatic.
